One subsystem of 861.5 (emmamglass/Bacterial_Pathogens_GENRE_Database), a genome-scale metabolic model of Fusobacterium ulcerans: 5 reactions and 4 genes.
The model file names no subsystems; reactions are grouped by the subsystem or pathway that their identifiers have in BiGG, VMH, KEGG or MetaCyc, so a group may be only a fragment of its pathway.
Identifiers like lmoi:VV02_08280 are KEGG genes, often of other species, which seem to stand in for this genome's matching genes.

1. Perillyl-alcohol:NAD+ oxidoreductase, EC 1.1.1.144
   Perillyl alcohol + NAD ⇌ Perillaldehyde + NADH + H+  (cytosol)
   Genes: ag:AAC25032

2. 4-isopropenyl-7-methyloxepan-2-one lactonohydrolase, EC 3.1.1.83
   (4S,7R)-4-Isopropenyl-7-methyl-2-oxo-oxepanone + H2O → (3S)-6-Hydroxy-3-isopropenyl-heptanoate + H+  (cytosol)
   Genes: lmoi:VV02_08280 or lmoi:VV02_16325 or kphy:AOZ06_24390

3. Monoterpene Epsilon-Lactone Hydrolase, EC 3.1.1.83
   (3S,6S)-6-Isopropenyl-3-methyl-2-oxo-oxepanone → (5S)-6-Hydroxy-5-isopropenyl-2-methylhexanoate  (cytosol)
   Genes: lmoi:VV02_08280 or lmoi:VV02_16325 or kphy:AOZ06_24390

4. Monoterpene Epsilon-Lactone Hydrolase, EC 3.1.1.83
   (4R,7R)-4-Isopropenyl-7-methyl-2-oxo-oxepanone → (3R)-6-Hydroxy-3-isopropenyl-heptanoate  (cytosol)
   Genes: lmoi:VV02_08280 or lmoi:VV02_16325 or kphy:AOZ06_24390

5. Isopropenylmethyloxepan-2-One Lactonohydrolase, EC 3.1.1.83
   (3S,6R)-6-Isopropenyl-3-methyl-2-oxo-oxepanone → (5R)-6-Hydroxy-5-isopropenyl-2-methylhexanoate  (cytosol)
   Genes: lmoi:VV02_08280 or lmoi:VV02_16325 or kphy:AOZ06_24390

Subsystem: Limonene and pinene degradation